One subsystem of AGORA 1.03 Schlesneria paludicola DSM 18645, a genome-scale metabolic model of Schlesneria paludicola DSM 18645: 30 reactions and 18 genes.

- D-Arabinose 5-phosphate + H2O + Phosphoenolpyruvate <-> 3-Deoxy-D-manno-octulosonate 8-phosphate + phosphate in the cytosol. 3-deoxy-D-manno-octulosonic-acid 8-phosphate synthease, reversible, encoded by g.24393.CDS.5088.
- H2O + 3-Deoxy-D-manno-octulosonate 8-phosphate -> 3-Deoxy-D-manno-2-octulosonate + phosphate in the cytosol. 3-deoxy-manno-octulosonate-8-phosphatase (EC 3.1.3.45), encoded by unknown gene.
- CTP + 3-Deoxy-D-manno-2-octulosonate -> CMP-3-deoxy-D-manno-octulosonate + Diphosphate in the cytosol. 3-deoxy-manno-octulosonate cytidylyltransferase (EC 2.7.7.38), encoded by g.24393.CDS.8104 or g.24393.CDS.7138.
- CMP-3-deoxy-D-manno-octulosonate + KDO-lipid IV(A) <-> CMP + H+ + KDO(2)-lipid IV(A) in the cytosol. 3-deoxy-D-manno-octulosonic acid transferase, encoded by g.24393.CDS.4452 or g.24393.CDS.820.
- Dodecanoyl-ACP (n-C12:0ACP) + KDO(2)-lipid IV(A) -> acyl carrier protein + KDO(2)-lipid IV(A) with laurate in the cytosol. Endotoxin Synthesis (lauroyl transferase) (EC 2.3.1.241), encoded by g.24393.CDS.7956.
- KDO(2)-lipid IV(A) with laurate + Myristoyl-ACP (n-C14:0ACP) -> acyl carrier protein + KDO(2)-lipid (A) in the cytosol. Endotoxin Synthesis (myristoyl transferase) (EC 2.3.1.243), encoded by unknown gene.
- ADP-L-glycero-D-manno-heptose + KDO(2)-lipid (A) -> ADP + H+ + heptosyl-kdo2-lipidA in the cytosol. heptosyltransferase I (LPS core synthesis) (EC 2.4), encoded by unknown gene.
- ADP-L-glycero-D-manno-heptose + heptosyl-kdo2-lipidA -> ADP + H+ + heptosyl-heptosyl-kdo2-lipidA in the cytosol. heptosyltransferase II (LPS core synthesis) (EC 2), encoded by g.24393.CDS.8305 or g.24393.CDS.44.
- ATP + heptosyl-heptosyl-kdo2-lipidA -> ADP + H+ + phospho-heptosyl-heptosyl-kdo2-lipidA in the cytosol. LPS heptose kinase I (LPS core synthesis), encoded by g.24393.CDS.4429.
- ADP-L-glycero-D-manno-heptose + phospho-heptosyl-heptosyl-kdo2-lipidA -> ADP + H+ + heptosyl-phospho-heptosyl-heptosyl-kdo2-lipidA in the cytosol. heptosyltransferase III (LPS core synthesis), encoded by unknown gene.
- ATP + heptosyl-phospho-heptosyl-heptosyl-kdo2-lipidA -> ADP + H+ + phospho-heptosyl-phospho-heptosyl-heptosyl-kdo2-lipidA in the cytosol. LPS heptose kinase II (LPS core synthesis), encoded by unknown gene.
- CMP-3-deoxy-D-manno-octulosonate + phospho-heptosyl-phospho-heptosyl-heptosyl-kdo2-lipidA -> CMP + H+ + kdo-phospho-heptosyl-phospho-heptosyl-heptosyl-kdo2-lipidA in the cytosol. 3-deoxy-D-manno-octulosonic acid transferase III (LPS core biosynthesis), encoded by unknown gene.
- dTDP-L-rhamnose + kdo-phospho-heptosyl-phospho-heptosyl-heptosyl-kdo2-lipidA -> dTDP + H+ + inner core oligosaccharide lipid A (E coli) in the cytosol. rhamnosyltransferase I (LPS core biosynthesis), encoded by unknown gene.
- inner core oligosaccharide lipid A (E coli) + UDPglucose -> glucosyl-inner core oligosaccharide lipid A + H+ + UDP in the cytosol. glucosyltransferase I (LPS core synthesis), encoded by unknown gene.
- glucosyl-inner core oligosaccharide lipid A + UDPglucose -> galactosyl-glucosyl-inner core oligosaccharide lipid A + H+ + UDP in the cytosol. galactosyltransferase I (LPS core synthesis), encoded by unknown gene.
- galactosyl-glucosyl-inner core oligosaccharide lipid A + UDPglucose -> glucosyl-galactosyl-glucosyl-inner core oligosaccharide lipid A + H+ + UDP in the cytosol. glucosyltransferase II (LPS core synthesis), encoded by unknown gene.
- glucosyl-galactosyl-glucosyl-inner core oligosaccharide lipid A + UDPglucose -> glucosyl-glucosyl-galactosyl-glucosyl-inner core oligosaccharide lipid A + H+ + UDP in the cytosol. glucosyltransferase III (LPS core synthesis), encoded by unknown gene.
- ADP-L-glycero-D-manno-heptose + glucosyl-glucosyl-galactosyl-glucosyl-inner core oligosaccharide lipid A -> ADP + core oligosaccharide lipid A + H+ in the cytosol. heptosyltransferase IV (LPS core synthesis) (EC 2.4.1.56), encoded by unknown gene.
- CMP-3-deoxy-D-manno-octulosonate + 2,3,23-Tetrakis(beta-hydroxymyristoyl)-D-glucosaminyl-1,6-beta-D-glucosamine 1,4-bisphosphate -> CMP + H+ + KDO-lipid IV(A) in the cytosol. 3-deoxy-D-manno-octulosonic acid transferase (EC 2.4.99.12), encoded by g.24393.CDS.4452 or g.24393.CDS.820.
- Sedoheptulose 7-phosphate <-> D-Glycero-D-manno-heptose 7-phosphate in the cytosol. sedoheptulose 7-phosphate isomerase (reversible), encoded by unknown gene.
- ATP + D-Glycero-D-manno-heptose 7-phosphate -> ADP + D-Glycero-D-manno-heptose 1,7-bisphosphate + H+ in the cytosol. D-glycero-D-manno-heptose 7-phosphate kinase, encoded by unknown gene.
- D-Glycero-D-manno-heptose 1,7-bisphosphate + H2O -> D-Glycero-D-manno-heptose 1-phosphate + phosphate in the cytosol. D-glycero-D-manno-heptose 1,7-bisphosphate phosphatase, encoded by g.24393.CDS.1998 or g.24393.CDS.2025.
- ATP + D-Glycero-D-manno-heptose 1-phosphate + H+ -> ADP-D-glycero-D-manno-heptose + Diphosphate in the cytosol. D-glycero-D-manno-hepose 1-phosphate adenyltransferase (EC 2.7.7.70), encoded by unknown gene.
- ADP-D-glycero-D-manno-heptose -> ADP-L-glycero-D-manno-heptose in the cytosol. ADP-D-glycero-D-manno-heptose epimerase (EC 5.1.3.20), encoded by g.24393.CDS.1625.
- dTDP-4-dehydro-6-deoxy-L-mannose(2-) + H+ + NADPH <-> dTDP-L-rhamnose + NADP+ in the cytosol. dTDP-4-dehydrorhamnose reductase, reversible, encoded by (g.24393.CDS.8493 or g.24393.CDS.2471) or (g.24393.CDS.2471 or g.24393.CDS.8493).
- H2O + UDP-3-O-(3-hydroxytetradecanoyl)-N-acetylglucosamine -> acetate + UDP-3-O-(3-hydroxytetradecanoyl)-D-glucosamine in the cytosol. UDP-3-O-acetylglucosamine deacetylase (EC 3.5.1.108), encoded by g.24393.CDS.8029.
- (R)-3-Hydroxytetradecanoyl-[acyl-carrier protein] + UDP-3-O-(3-hydroxytetradecanoyl)-D-glucosamine -> acyl carrier protein + H+ + UDP-2,3-bis(3-hydroxytetradecanoyl)glucosamine in the cytosol. UDP-3-O-(3-hydroxymyristoyl)glucosamine acyltransferase (EC 2.3.1.191), encoded by g.24393.CDS.6453.
- 2,3-Bis(3-hydroxytetradecanoyl)-beta-D-glucosaminyl 1-phosphate + UDP-2,3-bis(3-hydroxytetradecanoyl)glucosamine -> H+ + Lipid A Disaccharide + UDP in the cytosol. Lipid A disaccaride synthase (EC 2.4.1.182), encoded by g.24393.CDS.2651.
- ATP + Lipid A Disaccharide -> ADP + H+ + 2,3,23-Tetrakis(beta-hydroxymyristoyl)-D-glucosaminyl-1,6-beta-D-glucosamine 1,4-bisphosphate in the cytosol. Tetraacyldisaccharide 4kinase (EC 2.7.1.130), encoded by g.24393.CDS.3379.
- H2O + UDP-2,3-bis(3-hydroxytetradecanoyl)glucosamine -> 2 H+ + 2,3-Bis(3-hydroxytetradecanoyl)-beta-D-glucosaminyl 1-phosphate + UMP in the cytosol. UDP-sugar hydrolase (EC 3.6.1.54), encoded by unknown gene.

Subsystem: Lipopolysaccharide biosynthesis